One subsystem of AGORA2 Enterococcus faecalis ERV81, a genome-scale metabolic model of Enterococcus faecalis ERV81, version 2.01: 77 reactions and 59 genes.

- 2,3-cyclic UMP(1-) + H2O => 3-UMP(2-) + H+ in the cytosol. 2,3-Cyclic UMP 3-nucleotidohydrolase (EC 3.1.4.16), encoded by HMPREF1341_RS07675 or WP_002415846.1 or HMPREF1341_RS12095.
- 2,3-Cyclic CMP + H2O => 3-cmp + H+ in the cytosol. 2,3-Cyclic CMP 3-nucleotidohydrolase (EC 3.1.4.16), encoded by WP_002415846.1 or HMPREF1341_RS12095 or HMPREF1341_RS07675.
- 2,3-Cyclic AMP + H2O => 3-AMP(2-) + H+ in the cytosol. 2,3-Cyclic AMP 3-nucleotidohydrolase (EC 3.1.4.16), encoded by WP_002415846.1 or HMPREF1341_RS12095 or HMPREF1341_RS07675.
- 2,3-Cyclic GMP + H2O => 3-GMP + H+ in the cytosol. 2,3-Cyclic GMP 3-nucleotidohydrolase (EC 3.1.4.16), encoded by HMPREF1341_RS12095 or WP_002415846.1 or HMPREF1341_RS07675.
- AMP + ATP <=> 2 ADP in the cytosol. Adenylate Kinase (EC 2.7.4.3), encoded by 1134798.3.2496_17.peg.
- AMP + GTP <=> ADP + GDP in the cytosol. Adentylate Kinase (GTP) (EC 2.7.4.10, 2.7.4.4), encoded by 1134798.3.2496_17.peg.
- ATP => 3,5-cyclic AMP(1-) + Diphosphate in the cytosol. Adenylate Cyclase (EC 4.6.1.1), encoded by (WP_002382554.1 or HMPREF1341_RS12530) or (WP_002382554.1 or HMPREF1341_RS12530).
- ADPribose + H2O => AMP + 2 H+ + alpha-D-Ribose 5-phosphate in the cytosol. ADPribose Diphosphatase (EC 3.6.1.13), encoded by WP_002367189.1 or HMPREF1341_RS06135.
- AMP + H2O => Adenine + alpha-D-Ribose 5-phosphate in the cytosol. AMP nucleosidase (EC 3.2.2.4), encoded by WP_002382658.1.
- Adenine + H2O + H+ => Hypoxanthine + Ammonium in the cytosol. adenine deaminase (EC 3.5.4.2), encoded by WP_002382191.1 or HMPREF1341_RS15105.
- H2O + Hypoxanthine + NAD+ => H+ + NADH + Xanthine in the cytosol. hypoxanthine dehydrogenase (EC 1.17.1.4), encoded by HMPREF1341_RS14015 or HMPREF1341_RS14015.
- phosphate + xanthosine <=> alpha-D-Ribose 1-phosphate + Xanthine in the cytosol. Purine-Nucleoside Phosphorylase (Xanthosine) (EC 2.4.2.-, 2.4.2.1), encoded by (HMPREF1341_RS16605 or HMPREF1341_RS16600) or (WP_002356180.1 or WP_002359338.1).
- Adenosine + phosphate <=> Adenine + alpha-D-Ribose 1-phosphate in the cytosol. Purine-Nucleoside Phosphorylase (Adenosine) (EC 2.4.2.1), encoded by (HMPREF1341_RS16605 or HMPREF1341_RS16600) or (WP_002356180.1 or WP_002359338.1).
- H2O + adenosine 3,5-bismonophosphate(4-) => AMP + phosphate in the cytosol. 3, 5-Bisphosphate Nucleotidase (EC 3.1.3.7, 3.1.3.97), no gene assigned.
- ATP + Cytidine => ADP + CMP + H+ in the cytosol. ATPcytidine 5-Phosphotransferase (EC 2.7.1.213, 2.7.1.48), encoded by HMPREF1341_RS16195 or WP_002355702.1.
- Cytidine + GTP => CMP + GDP + H+ in the cytosol. cytidine kinase (GTP) (EC 2.7.1.213, 2.7.1.48), encoded by HMPREF1341_RS16195 or WP_002355702.1.
- ATP + CMP <=> ADP + CDP in the cytosol. Cytidylate Kinase (CMP) (EC 2.7.4.14, 2.7.4.25), encoded by WP_002357612.1 or HMPREF1341_RS18555.
- AMP + CTP <=> ADP + CDP in the cytosol. adenylate kinase (CTP), encoded by 1134798.3.2496_17.peg.
- ATP + CDP <=> ADP + CTP in the cytosol. Nucleoside-Diphosphate Kinase (ATP:CDP) (EC 2.7.4.6), encoded by HMPREF1341_RS16115 or WP_002383435.1.
- CTP + Reduced thioredoxin => dCTP + H2O + Oxidized thioredoxin in the cytosol. ribonucleoside-triphosphate reductase (CTP) (EC 1.17.4.2), encoded by HMPREF1341_RS04295.
- AMP + dCTP <=> ADP + dCDP in the cytosol. adenylate kinase (dCTP), encoded by 1134798.3.2496_17.peg.
- ATP + dCMP <=> ADP + dCDP in the cytosol. Cytidylate Kinase (dCMP) (EC 2.7.4.13, 2.7.4.14, 2.7.4.25), encoded by HMPREF1341_RS18555 or WP_002357612.1.
- ATP + dCDP <=> ADP + dCTP in the cytosol. Nucleoside-Diphosphate Kinase (ATP:dCDP) (EC 2.7.4.6), encoded by HMPREF1341_RS16115 or WP_002383435.1.
- CDP + Reduced thioredoxin => dCDP + H2O + Oxidized thioredoxin in the cytosol. Ribonucleoside-Diphosphate Reductase (CDP) (EC 1.17.4.1), encoded by HMPREF1341_RS08405 and (HMPREF1341_RS18820 or HMPREF1341_RS08410) and HMPREF1341_RS08400.
- ATP + Deoxyuridine => ADP + dUMP + H+ in the cytosol. Deoxyuridine Kinase (ATP:Deoxyuridine) (EC 2.7.1.145, 2.7.1.21), encoded by HMPREF1341_RS14085 or WP_002356618.1.
- dUMP + 5,10-Methylenetetrahydrofolate => 7,8-Dihydrofolate + dTMP in the cytosol. Thymidylate Synthase (EC 2.1.1.45), encoded by 1134798.3.2818_20.peg or 1134798.3.3059_20.peg.
- ATP + dTMP => ADP + dTDP in the cytosol. DTMP Kinase (EC 2.7.4.12, 2.7.4.13, 2.7.4.9), encoded by HMPREF1341_RS04245 or WP_002382493.1.
- AMP + dTTP <=> ADP + dTDP in the cytosol. adenylate kinase (dTTP), encoded by 1134798.3.2496_17.peg.
- ATP + dTDP <=> ADP + dTTP in the cytosol. Nucleoside-Diphosphate Kinase (ATP:dTDP) (EC 2.7.4.6), encoded by HMPREF1341_RS16115 or WP_002383435.1.
- ATP + dUMP <=> ADP + dUDP in the cytosol. ATP:dUMP Phosphotransferase (EC 3.2.1.18), encoded by (WP_002367148.1 or HMPREF1341_RS13895 or HMPREF1341_RS10805 or WP_002354915.1) or WP_002382493.1.
- AMP + dUTP <=> ADP + dUDP in the cytosol. adenylate kinase (dUTP), encoded by 1134798.3.2496_17.peg.
- ATP + dUDP <=> ADP + dUTP in the cytosol. Nucleoside-Diphosphate Kinase (ATP:dUDP) (EC 2.7.4.6), encoded by HMPREF1341_RS16115 or WP_002383435.1.
- Deoxyuridine + phosphate <=> 2-Deoxy-D-ribose 1-phosphate + uracil in the cytosol. Deoxyuridine Phosphorylase (EC 2.4.2.1, 2.4.2.2, 2.4.2.3, 2.4.2.4), encoded by (HMPREF1341_RS16605 or HMPREF1341_RS16600) or (HMPREF1341_RS16555 or WP_010714988.1) or (WP_002356180.1 or WP_002359338.1).
- H2O + Inosine => Hypoxanthine + D-ribose in the cytosol. Inosine hydrolase (EC 3.2.2.8), encoded by HMPREF1341_RS06600 or WP_002415914.1.
- ATP + GDP <=> ADP + GTP in the cytosol. Nucleoside-Diphosphate Kinase (ATP:GDP) (EC 2.7.4.6), encoded by HMPREF1341_RS16115 or WP_002383435.1.
- ATP + dIDP <=> ADP + dITP(4-) in the cytosol. Nucleoside-Diphosphate Kinase (ATP:DIDP) (EC 2.7.4.6), encoded by WP_002383435.1.
- ATP + UDP <=> ADP + UTP in the cytosol. Nucleoside-Diphosphate Kinase (ATP:UDP) (EC 2.7.4.6), encoded by 1134798.3.2357_16.peg.
- ATP + Ammonium + UTP => ADP + CTP + 2 H+ + phosphate in the cytosol. CTP Synthase (NH3) (EC 6.3.4.2), encoded by HMPREF1341_RS09875.
- Cytidine + UTP => CMP + H+ + UDP in the cytosol. UTPcytidine 5-phosphotransferase (EC 2.7.1.48), encoded by HMPREF1341_RS16195 or WP_002355702.1.
- Reduced thioredoxin + UTP => dUTP + H2O + Oxidized thioredoxin in the cytosol. ribonucleoside-triphosphate reductase (UTP) (EC 1.17.4.2), encoded by HMPREF1341_RS04295.
- AMP + UTP <=> ADP + UDP in the cytosol. Uridine triphosphate:AMP phosphotransferase (EC 2.7.4.10), encoded by 1134798.3.2496_17.peg.
- ATP + Nucleoside phosphate <=> ADP + Nucleoside diphosphate in the cytosol. ATP:nucleoside-phosphate phosphotransferase, encoded by HMPREF1341_RS13895 or HMPREF1341_RS10805 or WP_002354915.1 or WP_002367148.1.
- AMP + H2O => Adenosine + phosphate in the cytosol. 5-Nucleotidase (AMP) (EC 3.1.3.5), encoded by HMPREF1341_RS12095 or WP_002415851.1.
- Adenosine + ATP => ADP + AMP + H+ in the cytosol. Adenosine Kinase (EC 2.7.1.20, 2.7.1.74), encoded by HMPREF1341_RS04665 or WP_002390402.1.
- ADP + Reduced thioredoxin => dADP + H2O + Oxidized thioredoxin in the cytosol. Ribonucleoside-Diphosphate Reductase (ADP) (EC 1.17.4.1), encoded by HMPREF1341_RS08405 and (HMPREF1341_RS18820 or HMPREF1341_RS08410) and HMPREF1341_RS08400.
- AMP + dATP <=> ADP + dADP in the cytosol. adenylate kinase (dATP), encoded by 1134798.3.2496_17.peg.
- dATP + GMP <=> dADP + GDP in the cytosol. guanylate kinase (GMPdATP) (EC 2.7.4.8), encoded by HMPREF1341_RS13895 or WP_002354915.1 or HMPREF1341_RS10805 or WP_002367148.1.
- ATP + dADP <=> ADP + dATP in the cytosol. Nucleoside-Diphosphate Kinase (ATP:dADP) (EC 2.7.4.6), encoded by HMPREF1341_RS16115 or WP_002383435.1.
- ATP + dAMP(2-) <=> ADP + dADP in the cytosol. ATP:AMP Phosphotransferase Ec:2.7.4.11, encoded by HMPREF1341_RS16790 or WP_002356223.1.
- GDP + Reduced thioredoxin => dGDP + H2O + Oxidized thioredoxin in the cytosol. Ribonucleoside-Diphosphate Reductase (GDP) (EC 1.17.4.1), encoded by (HMPREF1341_RS18820 or HMPREF1341_RS08410) and HMPREF1341_RS08400 and HMPREF1341_RS08405.
- AMP + dGTP <=> ADP + dGDP in the cytosol. adenylate kinase (dGTP), encoded by 1134798.3.2496_17.peg.
- ATP + dGMP <=> ADP + dGDP in the cytosol. Deoxyguanylate Kinase (dGMP:ATP) (EC 2.7.4.12, 2.7.4.13, 2.7.4.8), encoded by (WP_002367148.1 or WP_002354915.1 or HMPREF1341_RS10805 or HMPREF1341_RS13895) or (HMPREF1341_RS13895 or WP_002354915.1 or HMPREF1341_RS10805 or WP_002367148.1).
- ATP + dGDP <=> ADP + dGTP in the cytosol. Nucleoside-Diphosphate Kinase (ATP:dGDP) (EC 2.7.4.6), encoded by HMPREF1341_RS16115 or WP_002383435.1.
- dGTP + H2O => Deoxyguanosine + triphosphate(5-) in the cytosol. Nucleoside triphosphate tripolyhydrolase (EC 3.1.5.1), encoded by WP_002357101.1.
- ATP + Deoxyguanosine => ADP + dGMP + H+ in the cytosol. ATP:Deoxyguanosine 5-Phosphotransferase (EC 2.7.1.113), encoded by ((WP_002355594.1 or HMPREF1341_RS06750) and HMPREF1341_RS06750) or HMPREF1341_RS06750.
- dGMP + H2O => Deoxyguanosine + phosphate in the cytosol. 5-Nucleotidase (dGMP) (EC 3.1.3.5, 3.1.3.89), encoded by WP_002415851.1 or HMPREF1341_RS12095.
- AMP + triphosphate(5-) <=> ADP + Diphosphate in the cytosol. adenylate kinase (Inorganic triphosphate) (EC 2.7.4.3), encoded by HMPREF1341_RS16790 or WP_002356223.1.
- Reduced thioredoxin + UDP => dUDP + H2O + Oxidized thioredoxin in the cytosol. Ribonucleoside-Diphosphate Reductase (UDP) (EC 1.17.4.1), encoded by HMPREF1341_RS08405 and HMPREF1341_RS08400 and (HMPREF1341_RS18820 or HMPREF1341_RS08410).
- ATP + Reduced thioredoxin => dATP + H2O + Oxidized thioredoxin in the cytosol. ribonucleoside-triphosphate reductase (ATP) (EC 1.17.4.2), encoded by HMPREF1341_RS04295.
- GTP + Reduced thioredoxin => dGTP + H2O + Oxidized thioredoxin in the cytosol. ribonucleoside-triphosphate reductase (GTP) (EC 1.17.4.2), encoded by HMPREF1341_RS04295.
- ATP + H+ + sulfate => 5-adenylyl sulfate(2-) + Diphosphate in the cytosol. Sulfate Adenylyltransferase (EC 2.7.7.4), encoded by 1134798.3.2272_11.peg.
- ATP + Thymidine => ADP + dTMP + H+ in the cytosol. Thymidine Kinase (ATP:Thymidine) (EC 2.7.1.145, 2.7.1.21), encoded by HMPREF1341_RS14085 or WP_002356618.1.
- ATP + UMP <=> ADP + UDP in the cytosol. UMP Kinase (EC 2.7.4.14, 2.7.4.22, 2.7.4.4), encoded by (HMPREF1341_RS16790 or WP_002356223.1) or (WP_002367148.1 or WP_002354915.1 or HMPREF1341_RS10805 or HMPREF1341_RS13895).
- L-aspartate + GTP + IMP => N6-(1,2-Dicarboxyethyl)-AMP + GDP + 2 H+ + phosphate in the cytosol. Adenylosuccinate Synthase (EC 6.3.4.4), encoded by 1134798.3.186.peg.
- Cytidine + ITP(3-) => CMP + H+ + IDP(3-) in the cytosol. ITPcytidine 5-phosphotransferase (EC 2.7.4.14), encoded by WP_002357612.1 or HMPREF1341_RS18555.
- ATP + IDP(3-) <=> ADP + ITP(3-) in the cytosol. Nucleoside-Diphosphate Kinase (ATP:IDP) (EC 2.7.4.6), encoded by HMPREF1341_RS16115 or WP_002383435.1.
- 2-deoxyadenosine + H2O + H+ => Deoxyinosine + Ammonium in the cytosol. Deoxyadenosine Deaminase (EC 3.5.4.4), encoded by HMPREF1341_RS16545 or WP_002356163.1.
- ATP + 2-deoxyadenosine => ADP + dAMP(2-) + H+ in the cytosol. Deoxyadenosine Kinase (EC 2.7.1.145, 2.7.1.74, 2.7.1.76), encoded by (WP_002355594.1 or HMPREF1341_RS06750) and HMPREF1341_RS06750.
- dAMP(2-) + H2O => 2-deoxyadenosine + phosphate in the cytosol. 5-Nucleotidase (dAMP) (EC 3.1.3.5, 3.1.3.89), encoded by WP_002415851.1 or HMPREF1341_RS12095.
- ATP + GMP <=> ADP + GDP in the cytosol. Guanylate Kinase (GMP:ATP) (EC 2.7.4.8), encoded by (HMPREF1341_RS13895 or WP_002354915.1 or HMPREF1341_RS10805 or WP_002367148.1) or (HMPREF1341_RS10805 or WP_002354915.1 or HMPREF1341_RS13895 or WP_002367148.1).
- GMP + 2 H+ + NADPH => IMP + NADP+ + Ammonium in the cytosol. GMP Reductase (EC 1.7.1.7), encoded by 1134798.3.1067.peg.
- H2O + IMP + NAD+ => H+ + NADH + Xanthosine 5-phosphate in the cytosol. IMP Dehydrogenase (EC 1.1.1.205), encoded by 1134798.3.2441_19.peg or 1134798.3.530_19.peg.
- ATP + L-glutamine + H2O + Xanthosine 5-phosphate => AMP + L-glutamate + GMP + 2 H+ + Diphosphate in the cytosol. GMP Synthase (EC 6.3.5.2), encoded by 1134798.3.988_17.peg.
- GMP + H2O => Guanosine + phosphate in the cytosol. 5-Nucleotidase (GMP) (EC 3.1.3.5), encoded by WP_002415851.1 or HMPREF1341_RS12095.
- Guanosine + H2O => Guanine + D-ribose in the cytosol. Guanosine ribohydrolase (EC 3.2.2.1), encoded by HMPREF1341_RS06600.
- H2O + Xanthosine 5-phosphate => phosphate + xanthosine in the cytosol. 5-Nucleotidase (XMP) (EC 3.1.3.5), encoded by WP_002415851.1 or HMPREF1341_RS12095.
- H2O + xanthosine => D-ribose + Xanthine in the cytosol. Xanthosine hydrolase (EC 3.2.2.8), encoded by HMPREF1341_RS06600.

Genes: HMPREF1341_RS07675, WP_002415846.1, HMPREF1341_RS12095, WP_002382191.1, HMPREF1341_RS15105, 1134798.3.2496_17.peg, HMPREF1341_RS16790, WP_002356223.1, WP_002382554.1, HMPREF1341_RS12530, HMPREF1341_RS04665, WP_002390402.1, WP_002367189.1, HMPREF1341_RS06135, 1134798.3.186.peg, WP_002382658.1, HMPREF1341_RS09875, HMPREF1341_RS16195, WP_002355702.1, WP_002357612.1, HMPREF1341_RS18555, HMPREF1341_RS16545, WP_002356163.1, WP_002355594.1, HMPREF1341_RS06750, WP_002367148.1, WP_002354915.1, HMPREF1341_RS10805, HMPREF1341_RS13895, HMPREF1341_RS04245, WP_002382493.1, HMPREF1341_RS14085, WP_002356618.1, HMPREF1341_RS16605, HMPREF1341_RS16600, HMPREF1341_RS16555, WP_010714988.1, WP_002356180.1, WP_002359338.1, 1134798.3.1067.peg, 1134798.3.988_17.peg, HMPREF1341_RS06600, HMPREF1341_RS14015, 1134798.3.2441_19.peg, 1134798.3.530_19.peg, WP_002415914.1, HMPREF1341_RS16115, WP_002383435.1, 1134798.3.2357_16.peg, WP_002415851.1, WP_002357101.1, HMPREF1341_RS08405, HMPREF1341_RS18820, HMPREF1341_RS08410, HMPREF1341_RS08400, HMPREF1341_RS04295, 1134798.3.2272_11.peg, 1134798.3.2818_20.peg, 1134798.3.3059_20.peg

Subsystem: Nucleotide interconversion